AGORA2 Escherichia coli DEC6B: Glycine, serine, alanine, and threonine metabolism
Organism: Escherichia coli DEC6B
20 reactions and 33 genes.

1. Aminoacetone:Oxygen Oxidoreductase (Deaminating) (Flavin-Containing) (AACTOOR), EC 1.4.3.21, 1.4.3.4, 1.4.3.6
   ammonioacetone + H2O + O2 → Hydrogen peroxide + methylglyoxal + Ammonium  (cytosol)
   Genes: ECDEC6B_RS15500

2. aspartate kinase, irreversible (ASPKi)
   L-aspartate + ATP → 4-Phospho-L-aspartate + ADP  (cytosol)
   Genes: 868161.3.4880.peg or 868161.3.4957.peg or 868161.3.69.peg

3. aspartate-semialdehyde dehydrogenase (ASAD), EC 1.2.1.11
   L-Aspartate 4-semialdehyde + NADP+ + phosphate ⇌ 4-Phospho-L-aspartate + H+ + NADPH  (cytosol)
   Genes: 868161.3.4314_2.peg

4. choline dehydrogenase (CHOLD), EC 1.1.1.-, 1.1.1.1
   Choline + NAD+ → betaine aldehyde + H+ + NADH  (cytosol)
   Genes: ECDEC6B_RS21440 or (WP_000741518.1 or ECDEC6B_RS04130 or ECDEC6B_RS21375 or ECDEC6B_RS16210 or ECDEC6B_RS01270 or ECDEC6B_RS14805 or WP_001058802.1)

5. betaine-aldehyde dehydrogenase (BETALDHx), EC 1.2.1.8
   betaine aldehyde + H2O + NAD+ → glycine betaine + 2 H+ + NADH  (cytosol)
   Genes: ECDEC6B_RS21435

6. betaine-aldehyde dehydrogenase (BETALDHy), EC 1.2.1.8
   betaine aldehyde + H2O + NADP+ → glycine betaine + 2 H+ + NADPH  (cytosol)
   Genes: ECDEC6B_RS21435

7. homoserine dehydrogenase (NADH) (HSDx), EC 1.1.1.3
   L-homoserine + NAD+ ⇌ L-Aspartate 4-semialdehyde + H+ + NADH  (cytosol)
   Genes: 868161.3.4880_1.peg or 868161.3.69_1.peg

8. homoserine dehydrogenase (NADPH) (HSDy), EC 1.1.1.3
   L-homoserine + NADP+ ⇌ L-Aspartate 4-semialdehyde + H+ + NADPH  (cytosol)
   Genes: 868161.3.4880.peg or 868161.3.69.peg

9. homoserine kinase (HSK), EC 2.7.1.39
   ATP + L-homoserine → ADP + H+ + O-phosphonato-L-homoserine(2-)  (cytosol)
   Genes: 868161.3.70_6.peg

10. Threonine Synthase (THRS), EC 4.2.3.1
   H2O + O-phosphonato-L-homoserine(2-) → phosphate + L-threonine  (cytosol)
   Genes: 868161.3.71.peg

11. Threonine aldolase (THRAi)
   L-threonine → Acetaldehyde + Glycine  (cytosol)
   Genes: 868161.3.998.peg

12. glycine-cleavage complex (GCCa), EC 1.4.4.2
   Glycine + H+ + Lipoylprotein → S-Aminomethyldihydrolipoylprotein + CO2  (cytosol)
   Genes: ECDEC6B_RS07145

13. glycine cleavage complex (GCCb), EC 2.1.2.10
   S-Aminomethyldihydrolipoylprotein + 5,6,7,8-Tetrahydrofolate → Dihydrolipolprotein + 5,10-Methylenetetrahydrofolate + Ammonium  (cytosol)
   Genes: (ECDEC6B_RS07135 and ECDEC6B_RS07140) or (ECDEC6B_RS09310 or WP_001028612.1)

14. glycine-cleavage complex (GCCc), EC 1.8.1.4
   Dihydrolipolprotein + NAD+ → H+ + Lipoylprotein + NADH  (cytosol)
   Genes: ECDEC6B_RS22600 or (ECDEC6B_RS07140 and ECDEC6B_RS07145) or (unknown gene and ECDEC6B_RS07140 and unknown gene)

15. Glycine Hydroxymethyltransferase, Reversible (GHMT2r), EC 2.1.2.1
   L-serine + 5,6,7,8-Tetrahydrofolate ⇌ Glycine + H2O + 5,10-Methylenetetrahydrofolate  (cytosol)
   Genes: 868161.3.3383.peg

16. glycine C-acetyltransferase (GLYAT), EC 2.3.1.29
   Acetyl-CoA + Glycine ⇌ L-2-amino-3-oxobutanoic acid + CoA  (cytosol)
   Genes: 868161.3.3911_5.peg or 868161.3.4519_4.peg

17. L-threonine dehydrogenase (THRD), EC 1.1.1.103
   NAD+ + L-threonine → L-2-amino-3-oxobutanoic acid + H+ + NADH  (cytosol)
   Genes: 868161.3.4518.peg

18. L-Threonine Deaminase (THRD_L), EC 4.3.1.19
   L-threonine → 2-Oxobutanoate + Ammonium  (cytosol)
   Genes: 868161.3.4055_2.peg or 868161.3.4712_3.peg

19. Phosphoserine Transaminase (PSERT), EC 2.6.1.52
   3-phosphonatooxypyruvate(3-) + L-glutamate → 2-Oxoglutarate + O-Phospho-L-serine  (cytosol)
   Genes: 868161.3.1071_2.peg

20. Phosphoserine Phosphatase (L-Serine) (PSP_L), EC 3.1.3.3
   H2O + O-Phospho-L-serine → phosphate + L-serine  (cytosol)
   Genes: 868161.3.51_4.peg